Lysine metabolism in Homo sapiens (part 1 of 2)
Subsystem of ecModel (SysBioChalmers/EnzymeConstrained_humanModels), a genome-scale metabolic model of Homo sapiens. It holds 265 reactions and 54 genes.

1. HMR_8017
   H2O + lysine + O2 -> 6-amino-2-oxohexanoate + H+ + H2O2 + NH3  (peroxisome)

2. HMR_8018
   6-amino-2-oxohexanoate -> delta1-piperideine-2-carboxylate + H2O  (peroxisome)

3. HMR_8019
   delta1-piperideine-2-carboxylate + H+ + NADH -> L-pipecolate + NAD+  (peroxisome)

4. (No1)
   L-pipecolate [peroxisome] + O2 [peroxisome] + 2.7503e-06 prot_Q9P0Z9 [extracellular] -> 1-piperideine-6-carboxylate [peroxisome] + H+ [peroxisome] + H2O2 [peroxisome]
   Genes: PIPOX

5. Acetylation of Lysine
   acetyl-CoA + lysine -> CoA + H+ + Acetyl-L-Lysine  (mitochondria)

6. (arm)
   [protein]-L-lysine + SAM -> pmet_HMR_8025  (nucleus)
   Genes: (KMT2C and KMT2B) or (KMT2C and KMT2D) or KMT2E or SETD1A or SUV39H1 or DOT1L or EZH2 or EZH1 or NSD2 or KMT5B or ASH1L or KMT2A or KMT5C or SETDB2 or SETD1B or SETDB1 or ENSG00000145391 or NSD3 or SUV39H2 or NSD1 or SETMAR or EHMT1 or SETD2 or KMT5A or EHMT2

7. (No1)
   0.045537 prot_Q8NEZ4 [extracellular] + 0.045537 prot_Q9UMN6 [extracellular] + pmet_HMR_8025 [nucleus] -> H+ [nucleus] + histone-N6-methyl-L-lysine [nucleus] + SAH [nucleus]
   Genes: KMT2C and KMT2B

8. (arm)
   H+ + histone-N6-methyl-L-lysine + SAH -> pmet_HMR_4241  (nucleus)
   Genes: (KMT2C and KMT2B) or (KMT2C and KMT2D) or KMT2E or SETD1A or SUV39H1 or DOT1L or EZH2 or EZH1 or NSD2 or KMT5B or ASH1L or KMT2A or KMT5C or SETDB2 or SETD1B or SETDB1 or ENSG00000145391 or NSD3 or SUV39H2 or NSD1 or SETMAR or EHMT1 or SETD2 or KMT5A or SMYD3 or EHMT2

9. (No1)
   pmet_HMR_4241 [nucleus] + 0.045537 prot_Q8NEZ4 [extracellular] + 0.045537 prot_Q9UMN6 [extracellular] -> histone-L-lysine [nucleus] + SAM [nucleus]
   Genes: KMT2C and KMT2B

10. (reversible) (arm)
   histone-L-lysine + SAM -> pmet_HMR_4241_REV  (nucleus)
   Genes: (KMT2C and KMT2B) or (KMT2C and KMT2D) or KMT2E or SETD1A or SUV39H1 or DOT1L or EZH2 or EZH1 or NSD2 or KMT5B or ASH1L or KMT2A or KMT5C or SETDB2 or SETD1B or SETDB1 or ENSG00000145391 or NSD3 or SUV39H2 or NSD1 or SETMAR or EHMT1 or SETD2 or KMT5A or SMYD3 or EHMT2

11. (reversible) (No1)
   0.045537 prot_Q8NEZ4 [extracellular] + 0.045537 prot_Q9UMN6 [extracellular] + pmet_HMR_4241_REV [nucleus] -> H+ [nucleus] + histone-N6-methyl-L-lysine [nucleus] + SAH [nucleus]
   Genes: KMT2C and KMT2B

12. (arm)
   histone-N6-methyl-L-lysine + SAM -> pmet_HMR_8026  (nucleus)
   Genes: (KMT2C and KMT2B) or (KMT2C and KMT2D) or KMT2E or SETD1A or SUV39H1 or DOT1L or EZH2 or EZH1 or NSD2 or KMT5B or ASH1L or KMT2A or KMT5C or SETDB2 or SETD1B or SETDB1 or ENSG00000145391 or NSD3 or SUV39H2 or NSD1 or SETMAR or EHMT1 or SETD2 or KMT5A or EHMT2

13. (No1)
   0.045537 prot_Q8NEZ4 [extracellular] + 0.045537 prot_Q9UMN6 [extracellular] + pmet_HMR_8026 [nucleus] -> [protein]-N6,N6-dimethyl-L-lysine [nucleus] + H+ [nucleus] + SAH [nucleus]
   Genes: KMT2C and KMT2B

14. (arm)
   [protein]-N6,N6-dimethyl-L-lysine + SAM -> pmet_HMR_8027  (nucleus)
   Genes: (KMT2C and KMT2B) or (KMT2C and KMT2D) or KMT2E or SETD1A or SUV39H1 or DOT1L or EZH2 or EZH1 or NSD2 or KMT5B or ASH1L or KMT2A or KMT5C or SETDB2 or SETD1B or SETDB1 or ENSG00000145391 or NSD3 or SUV39H2 or NSD1 or SETMAR or EHMT1 or SETD2 or KMT5A or EHMT2

15. (No1)
   0.045537 prot_Q8NEZ4 [extracellular] + 0.045537 prot_Q9UMN6 [extracellular] + pmet_HMR_8027 [nucleus] -> [protein]-N6,N6,N6-trimethyl-L-lysine [nucleus] + H+ [nucleus] + SAH [nucleus]
   Genes: KMT2C and KMT2B

16. (No2)
   0.045537 prot_Q8NEZ4 [extracellular] + 0.045537 prot_O14686 [extracellular] + pmet_HMR_8027 [nucleus] -> [protein]-N6,N6,N6-trimethyl-L-lysine [nucleus] + H+ [nucleus] + SAH [nucleus]
   Genes: KMT2C and KMT2D

17. (No3)
   0.045537 prot_Q8IZD2 [extracellular] + pmet_HMR_8027 [nucleus] -> [protein]-N6,N6,N6-trimethyl-L-lysine [nucleus] + H+ [nucleus] + SAH [nucleus]
   Genes: KMT2E

18. (No4)
   0.045537 prot_O15047 [extracellular] + pmet_HMR_8027 [nucleus] -> [protein]-N6,N6,N6-trimethyl-L-lysine [nucleus] + H+ [nucleus] + SAH [nucleus]
   Genes: SETD1A

19. (No5)
   0.045537 prot_O43463 [extracellular] + pmet_HMR_8027 [nucleus] -> [protein]-N6,N6,N6-trimethyl-L-lysine [nucleus] + H+ [nucleus] + SAH [nucleus]
   Genes: SUV39H1

20. (No6)
   0.045537 prot_Q8TEK3 [extracellular] + pmet_HMR_8027 [nucleus] -> [protein]-N6,N6,N6-trimethyl-L-lysine [nucleus] + H+ [nucleus] + SAH [nucleus]
   Genes: DOT1L

21. (No7)
   0.045537 prot_Q15910 [extracellular] + pmet_HMR_8027 [nucleus] -> [protein]-N6,N6,N6-trimethyl-L-lysine [nucleus] + H+ [nucleus] + SAH [nucleus]
   Genes: EZH2

22. (No8)
   0.045537 prot_Q92800 [extracellular] + pmet_HMR_8027 [nucleus] -> [protein]-N6,N6,N6-trimethyl-L-lysine [nucleus] + H+ [nucleus] + SAH [nucleus]
   Genes: EZH1

23. (No9)
   0.045537 prot_O96028 [extracellular] + pmet_HMR_8027 [nucleus] -> [protein]-N6,N6,N6-trimethyl-L-lysine [nucleus] + H+ [nucleus] + SAH [nucleus]
   Genes: NSD2

24. (No10)
   0.045537 prot_Q4FZB7 [extracellular] + pmet_HMR_8027 [nucleus] -> [protein]-N6,N6,N6-trimethyl-L-lysine [nucleus] + H+ [nucleus] + SAH [nucleus]
   Genes: KMT5B

25. (No11)
   0.045537 prot_Q9NR48 [extracellular] + pmet_HMR_8027 [nucleus] -> [protein]-N6,N6,N6-trimethyl-L-lysine [nucleus] + H+ [nucleus] + SAH [nucleus]
   Genes: ASH1L

26. (No12)
   0.045537 prot_Q03164 [extracellular] + pmet_HMR_8027 [nucleus] -> [protein]-N6,N6,N6-trimethyl-L-lysine [nucleus] + H+ [nucleus] + SAH [nucleus]
   Genes: KMT2A

27. (No13)
   0.045537 prot_Q86Y97 [extracellular] + pmet_HMR_8027 [nucleus] -> [protein]-N6,N6,N6-trimethyl-L-lysine [nucleus] + H+ [nucleus] + SAH [nucleus]
   Genes: KMT5C

28. (No14)
   0.045537 prot_Q96T68 [extracellular] + pmet_HMR_8027 [nucleus] -> [protein]-N6,N6,N6-trimethyl-L-lysine [nucleus] + H+ [nucleus] + SAH [nucleus]
   Genes: SETDB2

29. (No15)
   0.045537 prot_Q9UPS6 [extracellular] + pmet_HMR_8027 [nucleus] -> [protein]-N6,N6,N6-trimethyl-L-lysine [nucleus] + H+ [nucleus] + SAH [nucleus]
   Genes: SETD1B

30. (No16)
   0.045537 prot_Q15047 [extracellular] + pmet_HMR_8027 [nucleus] -> [protein]-N6,N6,N6-trimethyl-L-lysine [nucleus] + H+ [nucleus] + SAH [nucleus]
   Genes: SETDB1

31. (No17)
   0.045537 prot_Q8WTS6 [extracellular] + pmet_HMR_8027 [nucleus] -> [protein]-N6,N6,N6-trimethyl-L-lysine [nucleus] + H+ [nucleus] + SAH [nucleus]
   Genes: ENSG00000145391

32. (No18)
   0.045537 prot_Q9BZ95 [extracellular] + pmet_HMR_8027 [nucleus] -> [protein]-N6,N6,N6-trimethyl-L-lysine [nucleus] + H+ [nucleus] + SAH [nucleus]
   Genes: NSD3

33. (No19)
   0.045537 prot_Q9H5I1 [extracellular] + pmet_HMR_8027 [nucleus] -> [protein]-N6,N6,N6-trimethyl-L-lysine [nucleus] + H+ [nucleus] + SAH [nucleus]
   Genes: SUV39H2

34. (No20)
   0.045537 prot_Q96L73 [extracellular] + pmet_HMR_8027 [nucleus] -> [protein]-N6,N6,N6-trimethyl-L-lysine [nucleus] + H+ [nucleus] + SAH [nucleus]
   Genes: NSD1

35. (No21)
   2.2011e-08 prot_Q53H47 [extracellular] + pmet_HMR_8027 [nucleus] -> [protein]-N6,N6,N6-trimethyl-L-lysine [nucleus] + H+ [nucleus] + SAH [nucleus]
   Genes: SETMAR

36. (No22)
   3.1566e-06 prot_Q9H9B1 [extracellular] + pmet_HMR_8027 [nucleus] -> [protein]-N6,N6,N6-trimethyl-L-lysine [nucleus] + H+ [nucleus] + SAH [nucleus]
   Genes: EHMT1

37. (No23)
   0.045537 prot_Q9BYW2 [extracellular] + pmet_HMR_8027 [nucleus] -> [protein]-N6,N6,N6-trimethyl-L-lysine [nucleus] + H+ [nucleus] + SAH [nucleus]
   Genes: SETD2

38. (No24)
   3.1566e-06 prot_Q9NQR1 [extracellular] + pmet_HMR_8027 [nucleus] -> [protein]-N6,N6,N6-trimethyl-L-lysine [nucleus] + H+ [nucleus] + SAH [nucleus]
   Genes: KMT5A

39. (No25)
   3.1566e-06 prot_Q96KQ7 [extracellular] + pmet_HMR_8027 [nucleus] -> [protein]-N6,N6,N6-trimethyl-L-lysine [nucleus] + H+ [nucleus] + SAH [nucleus]
   Genes: EHMT2

40. (No2)
   0.045537 prot_Q8NEZ4 [extracellular] + 0.045537 prot_O14686 [extracellular] + pmet_HMR_8026 [nucleus] -> [protein]-N6,N6-dimethyl-L-lysine [nucleus] + H+ [nucleus] + SAH [nucleus]
   Genes: KMT2C and KMT2D

41. (No3)
   0.045537 prot_Q8IZD2 [extracellular] + pmet_HMR_8026 [nucleus] -> [protein]-N6,N6-dimethyl-L-lysine [nucleus] + H+ [nucleus] + SAH [nucleus]
   Genes: KMT2E

42. (No4)
   0.045537 prot_O15047 [extracellular] + pmet_HMR_8026 [nucleus] -> [protein]-N6,N6-dimethyl-L-lysine [nucleus] + H+ [nucleus] + SAH [nucleus]
   Genes: SETD1A

43. (No5)
   0.045537 prot_O43463 [extracellular] + pmet_HMR_8026 [nucleus] -> [protein]-N6,N6-dimethyl-L-lysine [nucleus] + H+ [nucleus] + SAH [nucleus]
   Genes: SUV39H1

44. (No6)
   0.045537 prot_Q8TEK3 [extracellular] + pmet_HMR_8026 [nucleus] -> [protein]-N6,N6-dimethyl-L-lysine [nucleus] + H+ [nucleus] + SAH [nucleus]
   Genes: DOT1L

45. (No7)
   0.045537 prot_Q15910 [extracellular] + pmet_HMR_8026 [nucleus] -> [protein]-N6,N6-dimethyl-L-lysine [nucleus] + H+ [nucleus] + SAH [nucleus]
   Genes: EZH2

46. (No8)
   0.045537 prot_Q92800 [extracellular] + pmet_HMR_8026 [nucleus] -> [protein]-N6,N6-dimethyl-L-lysine [nucleus] + H+ [nucleus] + SAH [nucleus]
   Genes: EZH1

47. (No9)
   0.045537 prot_O96028 [extracellular] + pmet_HMR_8026 [nucleus] -> [protein]-N6,N6-dimethyl-L-lysine [nucleus] + H+ [nucleus] + SAH [nucleus]
   Genes: NSD2

48. (No10)
   0.045537 prot_Q4FZB7 [extracellular] + pmet_HMR_8026 [nucleus] -> [protein]-N6,N6-dimethyl-L-lysine [nucleus] + H+ [nucleus] + SAH [nucleus]
   Genes: KMT5B

49. (No11)
   0.045537 prot_Q9NR48 [extracellular] + pmet_HMR_8026 [nucleus] -> [protein]-N6,N6-dimethyl-L-lysine [nucleus] + H+ [nucleus] + SAH [nucleus]
   Genes: ASH1L

50. (No12)
   0.045537 prot_Q03164 [extracellular] + pmet_HMR_8026 [nucleus] -> [protein]-N6,N6-dimethyl-L-lysine [nucleus] + H+ [nucleus] + SAH [nucleus]
   Genes: KMT2A

51. (No13)
   0.045537 prot_Q86Y97 [extracellular] + pmet_HMR_8026 [nucleus] -> [protein]-N6,N6-dimethyl-L-lysine [nucleus] + H+ [nucleus] + SAH [nucleus]
   Genes: KMT5C

52. (No14)
   0.045537 prot_Q96T68 [extracellular] + pmet_HMR_8026 [nucleus] -> [protein]-N6,N6-dimethyl-L-lysine [nucleus] + H+ [nucleus] + SAH [nucleus]
   Genes: SETDB2

53. (No15)
   0.045537 prot_Q9UPS6 [extracellular] + pmet_HMR_8026 [nucleus] -> [protein]-N6,N6-dimethyl-L-lysine [nucleus] + H+ [nucleus] + SAH [nucleus]
   Genes: SETD1B

54. (No16)
   0.045537 prot_Q15047 [extracellular] + pmet_HMR_8026 [nucleus] -> [protein]-N6,N6-dimethyl-L-lysine [nucleus] + H+ [nucleus] + SAH [nucleus]
   Genes: SETDB1

55. (No17)
   0.045537 prot_Q8WTS6 [extracellular] + pmet_HMR_8026 [nucleus] -> [protein]-N6,N6-dimethyl-L-lysine [nucleus] + H+ [nucleus] + SAH [nucleus]
   Genes: ENSG00000145391

56. (No18)
   0.045537 prot_Q9BZ95 [extracellular] + pmet_HMR_8026 [nucleus] -> [protein]-N6,N6-dimethyl-L-lysine [nucleus] + H+ [nucleus] + SAH [nucleus]
   Genes: NSD3

57. (No19)
   0.045537 prot_Q9H5I1 [extracellular] + pmet_HMR_8026 [nucleus] -> [protein]-N6,N6-dimethyl-L-lysine [nucleus] + H+ [nucleus] + SAH [nucleus]
   Genes: SUV39H2

58. (No20)
   0.045537 prot_Q96L73 [extracellular] + pmet_HMR_8026 [nucleus] -> [protein]-N6,N6-dimethyl-L-lysine [nucleus] + H+ [nucleus] + SAH [nucleus]
   Genes: NSD1

59. (No21)
   2.2011e-08 prot_Q53H47 [extracellular] + pmet_HMR_8026 [nucleus] -> [protein]-N6,N6-dimethyl-L-lysine [nucleus] + H+ [nucleus] + SAH [nucleus]
   Genes: SETMAR

60. (No22)
   3.1566e-06 prot_Q9H9B1 [extracellular] + pmet_HMR_8026 [nucleus] -> [protein]-N6,N6-dimethyl-L-lysine [nucleus] + H+ [nucleus] + SAH [nucleus]
   Genes: EHMT1

61. (No23)
   0.045537 prot_Q9BYW2 [extracellular] + pmet_HMR_8026 [nucleus] -> [protein]-N6,N6-dimethyl-L-lysine [nucleus] + H+ [nucleus] + SAH [nucleus]
   Genes: SETD2

62. (No24)
   3.1566e-06 prot_Q9NQR1 [extracellular] + pmet_HMR_8026 [nucleus] -> [protein]-N6,N6-dimethyl-L-lysine [nucleus] + H+ [nucleus] + SAH [nucleus]
   Genes: KMT5A

63. (No25)
   3.1566e-06 prot_Q96KQ7 [extracellular] + pmet_HMR_8026 [nucleus] -> [protein]-N6,N6-dimethyl-L-lysine [nucleus] + H+ [nucleus] + SAH [nucleus]
   Genes: EHMT2

64. (reversible) (No2)
   0.045537 prot_Q8NEZ4 [extracellular] + 0.045537 prot_O14686 [extracellular] + pmet_HMR_4241_REV [nucleus] -> H+ [nucleus] + histone-N6-methyl-L-lysine [nucleus] + SAH [nucleus]
   Genes: KMT2C and KMT2D

65. (reversible) (No3)
   0.045537 prot_Q8IZD2 [extracellular] + pmet_HMR_4241_REV [nucleus] -> H+ [nucleus] + histone-N6-methyl-L-lysine [nucleus] + SAH [nucleus]
   Genes: KMT2E

66. (reversible) (No4)
   0.045537 prot_O15047 [extracellular] + pmet_HMR_4241_REV [nucleus] -> H+ [nucleus] + histone-N6-methyl-L-lysine [nucleus] + SAH [nucleus]
   Genes: SETD1A

67. (reversible) (No5)
   0.045537 prot_O43463 [extracellular] + pmet_HMR_4241_REV [nucleus] -> H+ [nucleus] + histone-N6-methyl-L-lysine [nucleus] + SAH [nucleus]
   Genes: SUV39H1

68. (reversible) (No6)
   0.045537 prot_Q8TEK3 [extracellular] + pmet_HMR_4241_REV [nucleus] -> H+ [nucleus] + histone-N6-methyl-L-lysine [nucleus] + SAH [nucleus]
   Genes: DOT1L

69. (reversible) (No7)
   0.045537 prot_Q15910 [extracellular] + pmet_HMR_4241_REV [nucleus] -> H+ [nucleus] + histone-N6-methyl-L-lysine [nucleus] + SAH [nucleus]
   Genes: EZH2

70. (reversible) (No8)
   0.045537 prot_Q92800 [extracellular] + pmet_HMR_4241_REV [nucleus] -> H+ [nucleus] + histone-N6-methyl-L-lysine [nucleus] + SAH [nucleus]
   Genes: EZH1

71. (reversible) (No9)
   0.045537 prot_O96028 [extracellular] + pmet_HMR_4241_REV [nucleus] -> H+ [nucleus] + histone-N6-methyl-L-lysine [nucleus] + SAH [nucleus]
   Genes: NSD2

72. (reversible) (No10)
   0.045537 prot_Q4FZB7 [extracellular] + pmet_HMR_4241_REV [nucleus] -> H+ [nucleus] + histone-N6-methyl-L-lysine [nucleus] + SAH [nucleus]
   Genes: KMT5B

73. (reversible) (No11)
   0.045537 prot_Q9NR48 [extracellular] + pmet_HMR_4241_REV [nucleus] -> H+ [nucleus] + histone-N6-methyl-L-lysine [nucleus] + SAH [nucleus]
   Genes: ASH1L

74. (reversible) (No12)
   0.045537 prot_Q03164 [extracellular] + pmet_HMR_4241_REV [nucleus] -> H+ [nucleus] + histone-N6-methyl-L-lysine [nucleus] + SAH [nucleus]
   Genes: KMT2A

75. (reversible) (No13)
   0.045537 prot_Q86Y97 [extracellular] + pmet_HMR_4241_REV [nucleus] -> H+ [nucleus] + histone-N6-methyl-L-lysine [nucleus] + SAH [nucleus]
   Genes: KMT5C

76. (reversible) (No14)
   0.045537 prot_Q96T68 [extracellular] + pmet_HMR_4241_REV [nucleus] -> H+ [nucleus] + histone-N6-methyl-L-lysine [nucleus] + SAH [nucleus]
   Genes: SETDB2

77. (reversible) (No15)
   0.045537 prot_Q9UPS6 [extracellular] + pmet_HMR_4241_REV [nucleus] -> H+ [nucleus] + histone-N6-methyl-L-lysine [nucleus] + SAH [nucleus]
   Genes: SETD1B

78. (reversible) (No16)
   0.045537 prot_Q15047 [extracellular] + pmet_HMR_4241_REV [nucleus] -> H+ [nucleus] + histone-N6-methyl-L-lysine [nucleus] + SAH [nucleus]
   Genes: SETDB1

79. (reversible) (No17)
   0.045537 prot_Q8WTS6 [extracellular] + pmet_HMR_4241_REV [nucleus] -> H+ [nucleus] + histone-N6-methyl-L-lysine [nucleus] + SAH [nucleus]
   Genes: ENSG00000145391

80. (reversible) (No18)
   0.045537 prot_Q9BZ95 [extracellular] + pmet_HMR_4241_REV [nucleus] -> H+ [nucleus] + histone-N6-methyl-L-lysine [nucleus] + SAH [nucleus]
   Genes: NSD3

81. (reversible) (No19)
   0.045537 prot_Q9H5I1 [extracellular] + pmet_HMR_4241_REV [nucleus] -> H+ [nucleus] + histone-N6-methyl-L-lysine [nucleus] + SAH [nucleus]
   Genes: SUV39H2

82. (reversible) (No20)
   0.045537 prot_Q96L73 [extracellular] + pmet_HMR_4241_REV [nucleus] -> H+ [nucleus] + histone-N6-methyl-L-lysine [nucleus] + SAH [nucleus]
   Genes: NSD1

83. (reversible) (No21)
   2.2011e-08 prot_Q53H47 [extracellular] + pmet_HMR_4241_REV [nucleus] -> H+ [nucleus] + histone-N6-methyl-L-lysine [nucleus] + SAH [nucleus]
   Genes: SETMAR

84. (reversible) (No22)
   3.1566e-06 prot_Q9H9B1 [extracellular] + pmet_HMR_4241_REV [nucleus] -> H+ [nucleus] + histone-N6-methyl-L-lysine [nucleus] + SAH [nucleus]
   Genes: EHMT1

85. (reversible) (No23)
   0.045537 prot_Q9BYW2 [extracellular] + pmet_HMR_4241_REV [nucleus] -> H+ [nucleus] + histone-N6-methyl-L-lysine [nucleus] + SAH [nucleus]
   Genes: SETD2

86. (reversible) (No24)
   3.1566e-06 prot_Q9NQR1 [extracellular] + pmet_HMR_4241_REV [nucleus] -> H+ [nucleus] + histone-N6-methyl-L-lysine [nucleus] + SAH [nucleus]
   Genes: KMT5A

87. (reversible) (No25)
   0.045537 prot_Q9H7B4 [extracellular] + pmet_HMR_4241_REV [nucleus] -> H+ [nucleus] + histone-N6-methyl-L-lysine [nucleus] + SAH [nucleus]
   Genes: SMYD3

88. (reversible) (No26)
   3.1566e-06 prot_Q96KQ7 [extracellular] + pmet_HMR_4241_REV [nucleus] -> H+ [nucleus] + histone-N6-methyl-L-lysine [nucleus] + SAH [nucleus]
   Genes: EHMT2

89. (No2)
   pmet_HMR_4241 [nucleus] + 0.045537 prot_Q8NEZ4 [extracellular] + 0.045537 prot_O14686 [extracellular] -> histone-L-lysine [nucleus] + SAM [nucleus]
   Genes: KMT2C and KMT2D

90. (No3)
   pmet_HMR_4241 [nucleus] + 0.045537 prot_Q8IZD2 [extracellular] -> histone-L-lysine [nucleus] + SAM [nucleus]
   Genes: KMT2E

91. (No4)
   pmet_HMR_4241 [nucleus] + 0.045537 prot_O15047 [extracellular] -> histone-L-lysine [nucleus] + SAM [nucleus]
   Genes: SETD1A

92. (No5)
   pmet_HMR_4241 [nucleus] + 0.045537 prot_O43463 [extracellular] -> histone-L-lysine [nucleus] + SAM [nucleus]
   Genes: SUV39H1

93. (No6)
   pmet_HMR_4241 [nucleus] + 0.045537 prot_Q8TEK3 [extracellular] -> histone-L-lysine [nucleus] + SAM [nucleus]
   Genes: DOT1L

94. (No7)
   pmet_HMR_4241 [nucleus] + 0.045537 prot_Q15910 [extracellular] -> histone-L-lysine [nucleus] + SAM [nucleus]
   Genes: EZH2

95. (No8)
   pmet_HMR_4241 [nucleus] + 0.045537 prot_Q92800 [extracellular] -> histone-L-lysine [nucleus] + SAM [nucleus]
   Genes: EZH1

96. (No9)
   pmet_HMR_4241 [nucleus] + 0.045537 prot_O96028 [extracellular] -> histone-L-lysine [nucleus] + SAM [nucleus]
   Genes: NSD2

97. (No10)
   pmet_HMR_4241 [nucleus] + 0.045537 prot_Q4FZB7 [extracellular] -> histone-L-lysine [nucleus] + SAM [nucleus]
   Genes: KMT5B

98. (No11)
   pmet_HMR_4241 [nucleus] + 0.045537 prot_Q9NR48 [extracellular] -> histone-L-lysine [nucleus] + SAM [nucleus]
   Genes: ASH1L

99. (No12)
   pmet_HMR_4241 [nucleus] + 0.045537 prot_Q03164 [extracellular] -> histone-L-lysine [nucleus] + SAM [nucleus]
   Genes: KMT2A

100. (No13)
   pmet_HMR_4241 [nucleus] + 0.045537 prot_Q86Y97 [extracellular] -> histone-L-lysine [nucleus] + SAM [nucleus]
   Genes: KMT5C

101. (No14)
   pmet_HMR_4241 [nucleus] + 0.045537 prot_Q96T68 [extracellular] -> histone-L-lysine [nucleus] + SAM [nucleus]
   Genes: SETDB2

102. (No15)
   pmet_HMR_4241 [nucleus] + 0.045537 prot_Q9UPS6 [extracellular] -> histone-L-lysine [nucleus] + SAM [nucleus]
   Genes: SETD1B

103. (No16)
   pmet_HMR_4241 [nucleus] + 0.045537 prot_Q15047 [extracellular] -> histone-L-lysine [nucleus] + SAM [nucleus]
   Genes: SETDB1

104. (No17)
   pmet_HMR_4241 [nucleus] + 0.045537 prot_Q8WTS6 [extracellular] -> histone-L-lysine [nucleus] + SAM [nucleus]
   Genes: ENSG00000145391

105. (No18)
   pmet_HMR_4241 [nucleus] + 0.045537 prot_Q9BZ95 [extracellular] -> histone-L-lysine [nucleus] + SAM [nucleus]
   Genes: NSD3

106. (No19)
   pmet_HMR_4241 [nucleus] + 0.045537 prot_Q9H5I1 [extracellular] -> histone-L-lysine [nucleus] + SAM [nucleus]
   Genes: SUV39H2

107. (No20)
   pmet_HMR_4241 [nucleus] + 0.045537 prot_Q96L73 [extracellular] -> histone-L-lysine [nucleus] + SAM [nucleus]
   Genes: NSD1

108. (No21)
   pmet_HMR_4241 [nucleus] + 2.2011e-08 prot_Q53H47 [extracellular] -> histone-L-lysine [nucleus] + SAM [nucleus]
   Genes: SETMAR

109. (No22)
   pmet_HMR_4241 [nucleus] + 3.1566e-06 prot_Q9H9B1 [extracellular] -> histone-L-lysine [nucleus] + SAM [nucleus]
   Genes: EHMT1

110. (No23)
   pmet_HMR_4241 [nucleus] + 0.045537 prot_Q9BYW2 [extracellular] -> histone-L-lysine [nucleus] + SAM [nucleus]
   Genes: SETD2

111. (No24)
   pmet_HMR_4241 [nucleus] + 3.1566e-06 prot_Q9NQR1 [extracellular] -> histone-L-lysine [nucleus] + SAM [nucleus]
   Genes: KMT5A

112. (No25)
   pmet_HMR_4241 [nucleus] + 0.045537 prot_Q9H7B4 [extracellular] -> histone-L-lysine [nucleus] + SAM [nucleus]
   Genes: SMYD3

113. (No26)
   pmet_HMR_4241 [nucleus] + 3.1566e-06 prot_Q96KQ7 [extracellular] -> histone-L-lysine [nucleus] + SAM [nucleus]
   Genes: EHMT2

114. (No2)
   0.045537 prot_Q8NEZ4 [extracellular] + 0.045537 prot_O14686 [extracellular] + pmet_HMR_8025 [nucleus] -> H+ [nucleus] + histone-N6-methyl-L-lysine [nucleus] + SAH [nucleus]
   Genes: KMT2C and KMT2D

115. (No3)
   0.045537 prot_Q8IZD2 [extracellular] + pmet_HMR_8025 [nucleus] -> H+ [nucleus] + histone-N6-methyl-L-lysine [nucleus] + SAH [nucleus]
   Genes: KMT2E

116. (No4)
   0.045537 prot_O15047 [extracellular] + pmet_HMR_8025 [nucleus] -> H+ [nucleus] + histone-N6-methyl-L-lysine [nucleus] + SAH [nucleus]
   Genes: SETD1A

117. (No5)
   0.045537 prot_O43463 [extracellular] + pmet_HMR_8025 [nucleus] -> H+ [nucleus] + histone-N6-methyl-L-lysine [nucleus] + SAH [nucleus]
   Genes: SUV39H1

118. (No6)
   0.045537 prot_Q8TEK3 [extracellular] + pmet_HMR_8025 [nucleus] -> H+ [nucleus] + histone-N6-methyl-L-lysine [nucleus] + SAH [nucleus]
   Genes: DOT1L

119. (No7)
   0.045537 prot_Q15910 [extracellular] + pmet_HMR_8025 [nucleus] -> H+ [nucleus] + histone-N6-methyl-L-lysine [nucleus] + SAH [nucleus]
   Genes: EZH2

120. (No8)
   0.045537 prot_Q92800 [extracellular] + pmet_HMR_8025 [nucleus] -> H+ [nucleus] + histone-N6-methyl-L-lysine [nucleus] + SAH [nucleus]
   Genes: EZH1

121. (No9)
   0.045537 prot_O96028 [extracellular] + pmet_HMR_8025 [nucleus] -> H+ [nucleus] + histone-N6-methyl-L-lysine [nucleus] + SAH [nucleus]
   Genes: NSD2

122. (No10)
   0.045537 prot_Q4FZB7 [extracellular] + pmet_HMR_8025 [nucleus] -> H+ [nucleus] + histone-N6-methyl-L-lysine [nucleus] + SAH [nucleus]
   Genes: KMT5B

123. (No11)
   0.045537 prot_Q9NR48 [extracellular] + pmet_HMR_8025 [nucleus] -> H+ [nucleus] + histone-N6-methyl-L-lysine [nucleus] + SAH [nucleus]
   Genes: ASH1L

124. (No12)
   0.045537 prot_Q03164 [extracellular] + pmet_HMR_8025 [nucleus] -> H+ [nucleus] + histone-N6-methyl-L-lysine [nucleus] + SAH [nucleus]
   Genes: KMT2A

125. (No13)
   0.045537 prot_Q86Y97 [extracellular] + pmet_HMR_8025 [nucleus] -> H+ [nucleus] + histone-N6-methyl-L-lysine [nucleus] + SAH [nucleus]
   Genes: KMT5C

126. (No14)
   0.045537 prot_Q96T68 [extracellular] + pmet_HMR_8025 [nucleus] -> H+ [nucleus] + histone-N6-methyl-L-lysine [nucleus] + SAH [nucleus]
   Genes: SETDB2

127. (No15)
   0.045537 prot_Q9UPS6 [extracellular] + pmet_HMR_8025 [nucleus] -> H+ [nucleus] + histone-N6-methyl-L-lysine [nucleus] + SAH [nucleus]
   Genes: SETD1B

128. (No16)
   0.045537 prot_Q15047 [extracellular] + pmet_HMR_8025 [nucleus] -> H+ [nucleus] + histone-N6-methyl-L-lysine [nucleus] + SAH [nucleus]
   Genes: SETDB1

129. (No17)
   0.045537 prot_Q8WTS6 [extracellular] + pmet_HMR_8025 [nucleus] -> H+ [nucleus] + histone-N6-methyl-L-lysine [nucleus] + SAH [nucleus]
   Genes: ENSG00000145391

130. (No18)
   0.045537 prot_Q9BZ95 [extracellular] + pmet_HMR_8025 [nucleus] -> H+ [nucleus] + histone-N6-methyl-L-lysine [nucleus] + SAH [nucleus]
   Genes: NSD3

131. (No19)
   0.045537 prot_Q9H5I1 [extracellular] + pmet_HMR_8025 [nucleus] -> H+ [nucleus] + histone-N6-methyl-L-lysine [nucleus] + SAH [nucleus]
   Genes: SUV39H2

132. (No20)
   0.045537 prot_Q96L73 [extracellular] + pmet_HMR_8025 [nucleus] -> H+ [nucleus] + histone-N6-methyl-L-lysine [nucleus] + SAH [nucleus]
   Genes: NSD1

133. (No21)
   2.2011e-08 prot_Q53H47 [extracellular] + pmet_HMR_8025 [nucleus] -> H+ [nucleus] + histone-N6-methyl-L-lysine [nucleus] + SAH [nucleus]
   Genes: SETMAR

134. (No22)
   3.1566e-06 prot_Q9H9B1 [extracellular] + pmet_HMR_8025 [nucleus] -> H+ [nucleus] + histone-N6-methyl-L-lysine [nucleus] + SAH [nucleus]
   Genes: EHMT1

135. (No23)
   0.045537 prot_Q9BYW2 [extracellular] + pmet_HMR_8025 [nucleus] -> H+ [nucleus] + histone-N6-methyl-L-lysine [nucleus] + SAH [nucleus]
   Genes: SETD2